# Biosynthesis of nucleotide sugars - Flavisolibacter ginsenosidimutans
KEGG pathway fgg01250
Organism: Flavisolibacter ginsenosidimutans (Prokaryotes > Bacteria > Bacteroidota > Flavisolibacter)
Genes are placed on KEGG's reference pathway by orthology. The organism may not use every step.
Class: Pathway map

[CMP-KDO biosynthesis, ribulose-5P => CMP-KDO (module M00063, complete in this genome)]
1) D-Ribulose 5-phosphate => D-Arabinose 5-phosphate. D-Arabinose 5-phosphate <=> D-Ribulose 5-phosphate (R01530, EC 5.3.1.13). Catalysed by arabinose-5-phosphate isomerase: FSB75_14305.
2) D-Arabinose 5-phosphate => 3-Deoxy-D-manno-octulosonate 8-phosphate. 3-Deoxy-D-manno-octulosonate 8-phosphate + Orthophosphate <=> Phosphoenolpyruvate + D-Arabinose 5-phosphate + H2O (R03254, EC 2.5.1.55). Catalysed by 2-dehydro-3-deoxyphosphooctonate aldolase (KDO 8-P synthase): FSB75_03070.
3) 3-Deoxy-D-manno-octulosonate 8-phosphate => 3-Deoxy-D-manno-octulosonate. 3-Deoxy-D-manno-octulosonate 8-phosphate + H2O <=> 3-Deoxy-D-manno-octulosonate + Orthophosphate (R03350, EC 3.1.3.45). Catalysed by 3-deoxy-D-manno-octulosonate 8-phosphate phosphatase (KDO 8-P phosphatase): FSB75_03210.
4) 3-Deoxy-D-manno-octulosonate => CMP-3-deoxy-D-manno-octulosonate. CTP + 3-Deoxy-D-manno-octulosonate <=> Diphosphate + CMP-3-deoxy-D-manno-octulosonate (R03351, EC 2.7.7.38). Catalysed by 3-deoxy-manno-octulosonate cytidylyltransferase (CMP-KDO synthetase): kdsB (FSB75_13990).

[dTDP-L-Rha biosynthesis, Glc-1P => dTDP-L-Rha (module M00793, complete in this genome)]
1) D-Glucose 1-phosphate => dTDP-glucose. dTTP + D-Glucose 1-phosphate <=> Diphosphate + dTDP-glucose (R02328, EC 2.7.7.24). Catalysed by glucose-1-phosphate thymidylyltransferase: FSB75_11040, rfbA (FSB75_11465).
2) dTDP-glucose => dTDP-4-oxo-6-deoxy-D-glucose. dTDP-glucose <=> dTDP-4-oxo-6-deoxy-D-glucose + H2O (R06513, EC 4.2.1.46). Catalysed by dTDP-glucose 4,6-dehydratase: FSB75_06795, rfbB (FSB75_11470).
3) dTDP-4-oxo-6-deoxy-D-glucose <=> dTDP-4-dehydro-beta-L-rhamnose (R06514, EC 5.1.3.13). Catalysed by dTDP-4-dehydrorhamnose 3,5-epimerase: rfbC (FSB75_06785), rfbC (FSB75_11440).
4) dTDP-4-dehydro-beta-L-rhamnose => dTDP-L-rhamnose. dTDP-L-rhamnose + NADP+ <=> dTDP-4-dehydro-beta-L-rhamnose + NADPH + H+ (R02777, EC 1.1.1.133). Catalysed by dTDP-4-dehydrorhamnose reductase: rfbD (FSB75_06780).

[UDP-GalNAcA biosynthesis, UDP-GlcNAc => UDP-GalNAcA (module M01036, complete in this genome)]
1) UDP-N-acetyl-alpha-D-glucosamine => UDP-N-acetyl-2-amino-2-deoxy-D-glucuronate. UDP-N-acetyl-alpha-D-glucosamine + 2 NAD+ + H2O <=> UDP-N-acetyl-2-amino-2-deoxy-D-glucuronate + 2 NADH + 2 H+ (R00421, EC 1.1.1.136). Catalysed by UDP-N-acetyl-D-glucosamine/UDP-N-acetyl-D-galactosamine dehydrogenase: FSB75_06790.
2) UDP-N-acetyl-2-amino-2-deoxy-D-glucuronate <=> UDP-N-acetyl-D-galactosaminuronic acid (R08706, EC 5.1.3.45). Catalysed by UDP-N-acetylglucosamine/UDP-N-acetyl-alpha-D-glucosaminouronate 4-epimerase: FSB75_11475.
3) From the substrate of step 1: UDP-N-acetyl-alpha-D-glucosamine <=> UDP-N-acetyl-D-galactosamine (R00418, EC 5.1.3.7). Catalysed by UDP-N-acetylglucosamine/UDP-N-acetyl-alpha-D-glucosaminouronate 4-epimerase: FSB75_11475.
4) UDP-N-acetyl-D-galactosamine => UDP-N-acetyl-D-galactosaminuronic acid. UDP-N-acetyl-D-galactosamine + 2 NAD+ + H2O <=> UDP-N-acetyl-D-galactosaminuronic acid + 2 NADH + 2 H+ (R06894, EC 1.1.1.-). Catalysed by UDP-N-acetyl-D-glucosamine/UDP-N-acetyl-D-galactosamine dehydrogenase: FSB75_06790.

[UDP-Glc biosynthesis, Glc => UDP-Glc (module M00549, complete in this genome)]
1) alpha-D-Glucose => alpha-D-Glucose 6-phosphate. ATP + alpha-D-Glucose <=> ADP + alpha-D-Glucose 6-phosphate (R01786, EC 2.7.1.2). Catalysed by glucokinase: FSB75_03625.
2) alpha-D-Glucose 6-phosphate => D-Glucose 1-phosphate. D-Glucose 1-phosphate <=> alpha-D-Glucose 6-phosphate (R00959, EC 5.4.2.2). Catalysed by phosphoglucomutase: FSB75_02470.
3) D-Glucose 1-phosphate => UDP-glucose. UTP + D-Glucose 1-phosphate <=> Diphosphate + UDP-glucose (R00289, EC 2.7.7.9). Catalysed by UTP--glucose-1-phosphate uridylyltransferase: FSB75_05760.

[GDP-Man biosynthesis, Fru-6P => GDP-Man (module M01000, complete in this genome)]
1) D-Fructose 6-phosphate <=> D-Mannose 6-phosphate. D-Mannose 6-phosphate <=> D-Fructose 6-phosphate (R00772, EC 5.3.1.8). Catalysed by mannose-6-phosphate isomerase: manA (FSB75_07580).
2) D-Mannose 6-phosphate <=> D-Mannose 1-phosphate (R01818, EC 5.4.2.8). Catalysed by phosphomannomutase: glmM (FSB75_05415).
3) D-Mannose 1-phosphate => GDP-mannose. GTP + D-Mannose 1-phosphate <=> Diphosphate + GDP-mannose (R00885, EC 2.7.7.13). Catalysed by mannose-1-phosphate guanylyltransferase: FSB75_14300.

[GDP-L-Fuc biosynthesis, GDP-Man => GDP-L-Fuc (module M01016, complete in this genome)]
1) GDP-mannose => GDP-4-dehydro-6-deoxy-D-mannose. GDP-mannose <=> GDP-4-dehydro-6-deoxy-D-mannose + H2O (R00888, EC 4.2.1.47). Catalysed by GDPmannose 4,6-dehydratase: gmd (FSB75_02675).
2) GDP-4-dehydro-6-deoxy-D-mannose => GDP-L-fucose. GDP-L-fucose + NADP+ <=> GDP-4-dehydro-6-deoxy-D-mannose + NADPH + H+ (R05692, EC 1.1.1.271). Catalysed by GDP-L-fucose synthase: FSB75_02215.

[UDP-GlcA/GalA biosynthesis, UDP-Glc => UDP-GlcA => UDP-GalA (module M00999, complete in this genome)]
1) UDP-glucose => UDP-glucuronate. UDP-glucose + H2O + 2 NAD+ <=> UDP-glucuronate + 2 NADH + 2 H+ (R00286, EC 1.1.1.22). Catalysed by UDPglucose 6-dehydrogenase: FSB75_06800.
2) UDP-glucuronate <=> UDP-D-galacturonate (R01385, EC 5.1.3.6). Catalysed by UDP-glucuronate 4-epimerase: FSB75_11375.

[UDP-Galf biosynthesis, UDP-Glc => UDP-Galf (module M01004, complete in this genome)]
1) UDP-glucose <=> UDP-alpha-D-galactose (R00291, EC 5.1.3.2). Catalysed by UDP-glucose 4-epimerase: galE (FSB75_18435).
2) UDP-alpha-D-galactose <=> UDP-alpha-D-galactofuranose (R00505, EC 5.4.99.9). Catalysed by UDP-galactopyranose mutase: glf (FSB75_11370).

[ADP-LDmanHep biosynthesis, sedoheptulose-7P => ADP-LDmanHep (module M00064, partly present)]
1) Sedoheptulose 7-phosphate <=> D-glycero-beta-D-manno-Heptose 7-phosphate (R05645, EC 5.3.1.28). Catalysed by D-sedoheptulose 7-phosphate isomerase: FSB75_02650, FSB75_12075.
2) D-glycero-beta-D-manno-Heptose 7-phosphate => D-glycero-beta-D-manno-Heptose 1,7-bisphosphate. ATP + D-glycero-beta-D-manno-Heptose 7-phosphate <=> ADP + D-glycero-beta-D-manno-Heptose 1,7-bisphosphate (R05646, EC 2.7.1.167). Catalysed by D-glycero-beta-D-manno-heptose-7-phosphate kinase: FSB75_21340.
3) D-glycero-beta-D-manno-Heptose 1,7-bisphosphate => D-glycero-beta-D-manno-Heptose 1-phosphate. D-glycero-beta-D-manno-Heptose 1,7-bisphosphate + H2O <=> D-glycero-beta-D-manno-Heptose 1-phosphate + Orthophosphate (R05647, EC 3.1.3.82). Catalysed by D-glycero-D-manno-heptose 1,7-bisphosphate phosphatase: FSB75_02645.
4) D-glycero-beta-D-manno-Heptose 1-phosphate => ADP-D-glycero-beta-D-manno-heptose. ATP + D-glycero-beta-D-manno-Heptose 1-phosphate <=> Diphosphate + ADP-D-glycero-beta-D-manno-heptose (R05644, EC 2.7.7.70). Catalysed by D-glycero-beta-D-manno-heptose 1-phosphate adenylyltransferase: rfaE2 (FSB75_03295).
5) ADP-D-glycero-beta-D-manno-heptose => ADP-L-glycero-beta-D-manno-heptose. Reaction R05176. No gene is listed for this step.

[UDP-MurNAc biosynthesis, Fru-6P => UDP-MurNAc (module M00995, partly present)]
1) D-Fructose 6-phosphate => D-Glucosamine 6-phosphate. L-Glutamine + D-Fructose 6-phosphate <=> L-Glutamate + D-Glucosamine 6-phosphate (R00768, EC 2.6.1.16). Catalysed by glutamine---fructose-6-phosphate transaminase (isomerizing): glmS (FSB75_03730).
2) D-Glucosamine 6-phosphate => alpha-D-Glucosamine 1-phosphate. Reaction R02060. No gene is listed for this step.
3) alpha-D-Glucosamine 1-phosphate => N-Acetyl-alpha-D-glucosamine 1-phosphate. Reaction R05332. No gene is listed for this step.
4) N-Acetyl-alpha-D-glucosamine 1-phosphate => UDP-N-acetyl-alpha-D-glucosamine. Reaction R00416. No gene is listed for this step.
5) UDP-N-acetyl-alpha-D-glucosamine => UDP-N-acetyl-3-(1-carboxyvinyl)-D-glucosamine. Phosphoenolpyruvate + UDP-N-acetyl-alpha-D-glucosamine <=> UDP-N-acetyl-3-(1-carboxyvinyl)-D-glucosamine + Orthophosphate (R00660, EC 2.5.1.7). Catalysed by UDP-N-acetylglucosamine 1-carboxyvinyltransferase: murA (FSB75_14085).
6) UDP-N-acetyl-3-(1-carboxyvinyl)-D-glucosamine => UDP-N-acetylmuramate. UDP-N-acetylmuramate + NAD+ <=> UDP-N-acetyl-3-(1-carboxyvinyl)-D-glucosamine + NADH + H+ (R03191, EC 1.3.1.98). Catalysed by UDP-N-acetylmuramate dehydrogenase: murB (FSB75_04520). Alternatively: UDP-N-acetylmuramate + NADP+ <=> UDP-N-acetyl-3-(1-carboxyvinyl)-D-glucosamine + NADPH + H+ (R03192, EC 1.3.1.98). Catalysed by UDP-N-acetylmuramate dehydrogenase: murB.

[UDP-ManNAc3NAcA biosynthesis, UDP-GlcNAc => UDP-ManNAc3NAcA (module M01035, partly present)]
1) UDP-N-acetyl-alpha-D-glucosamine => UDP-N-acetyl-2-amino-2-deoxy-D-glucuronate. Reaction R00421 (FSB75_06790), as in step 1 of module M01036.
2) UDP-N-acetyl-2-amino-2-deoxy-D-glucuronate => UDP-2-acetamido-2-deoxy-alpha-D-ribo-hex-3-uluronate. UDP-N-acetyl-2-amino-2-deoxy-D-glucuronate + NAD+ <=> UDP-2-acetamido-2-deoxy-alpha-D-ribo-hex-3-uluronate + NADH + H+ (R10140, EC 1.1.1.335). Catalysed by UDP-N-acetyl-2-amino-2-deoxyglucuronate dehydrogenase: FSB75_11455; UDP-N-acetyl-2-amino-2-deoxyglucuronate dehydrogenase: FSB75_02855, FSB75_06700.
3) UDP-2-acetamido-2-deoxy-alpha-D-ribo-hex-3-uluronate => UDP-2-acetamido-3-amino-2,3-dideoxy-alpha-D-glucuronate. UDP-2-acetamido-2-deoxy-alpha-D-ribo-hex-3-uluronate + L-Glutamate <=> UDP-2-acetamido-3-amino-2,3-dideoxy-alpha-D-glucuronate + 2-Oxoglutarate (R10141, EC 2.6.1.98). Catalysed by UDP-2-acetamido-2-deoxy-ribo-hexuluronate aminotransferase: FSB75_06805.
4) UDP-2-acetamido-3-amino-2,3-dideoxy-alpha-D-glucuronate => UDP-2,3-diacetamido-2,3-dideoxy-alpha-D-glucuronate. Acetyl-CoA + UDP-2-acetamido-3-amino-2,3-dideoxy-alpha-D-glucuronate <=> CoA + UDP-2,3-diacetamido-2,3-dideoxy-alpha-D-glucuronate (R10100, EC 2.3.1.201). Catalysed by UDP-2-acetamido-3-amino-2,3-dideoxy-glucuronate N-acetyltransferase: FSB75_11460.
5) UDP-2,3-diacetamido-2,3-dideoxy-alpha-D-glucuronate => UDP-2,3-diacetamido-2,3-dideoxy-alpha-D-mannuronate. Reaction R09600. No gene is listed for this step.

[GDP-DDmanHep biosynthesis, sedoheptulose-7P => GDP-DDmanHep (module M01028, partly present)]
1) Sedoheptulose 7-phosphate <=> D-glycero-alpha-D-manno-Heptose 7-phosphate (R09769, EC 5.3.1.28). Catalysed by D-sedoheptulose 7-phosphate isomerase: FSB75_02650, FSB75_12075.
2) D-glycero-alpha-D-manno-Heptose 7-phosphate => D-glycero-alpha-D-manno-Heptose 1,7-bisphosphate. Reaction R09770. No gene is listed for this step.
3) D-glycero-alpha-D-manno-Heptose 1,7-bisphosphate => D-glycero-alpha-D-manno-Heptose 1-phosphate. D-glycero-alpha-D-manno-Heptose 1,7-bisphosphate + H2O <=> D-glycero-alpha-D-manno-Heptose 1-phosphate + Orthophosphate (R09771, EC 3.1.3.83). Catalysed by D-glycero-D-manno-heptose 1,7-bisphosphate phosphatase: FSB75_02645.
4) D-glycero-alpha-D-manno-Heptose 1-phosphate => GDP-D-glycero-alpha-D-manno-heptose. Reaction R09772. No gene is listed for this step.

[CDP-Abe biosynthesis, Glc-1P => CDP-Abe (module M01030, partly present)]
1) D-Glucose 1-phosphate => CDP-glucose. CTP + D-Glucose 1-phosphate <=> Diphosphate + CDP-glucose (R00956, EC 2.7.7.33). Catalysed by glucose-1-phosphate cytidylyltransferase: rfbF (FSB75_11450).
2) CDP-glucose => CDP-4-dehydro-6-deoxy-D-glucose. CDP-glucose <=> CDP-4-dehydro-6-deoxy-D-glucose + H2O (R02426, EC 4.2.1.45). Catalysed by CDP-glucose 4,6-dehydratase: rfbG (FSB75_11445).
3) CDP-4-dehydro-6-deoxy-D-glucose => CDP-4-dehydro-3,6-dideoxy-D-glucose. Reaction R03391 or R03392. No gene is listed for this step.
4) CDP-4-dehydro-3,6-dideoxy-D-glucose => CDP-abequose. Reaction R08711. No gene is listed for this step.

[UDP-MurNAc biosynthesis, anhMurNAc => UDP-MurNAc (module M00996, partly present)]
1) 1,6-Anhydro-N-acetyl-beta-muramate => N-Acetylmuramic acid 6-phosphate. ATP + 1,6-Anhydro-N-acetyl-beta-muramate + H2O <=> ADP + N-Acetylmuramic acid 6-phosphate (R12755, EC 2.7.1.170). Catalysed by anhydro-N-acetylmuramic acid kinase: FSB75_19920.
2) N-Acetylmuramic acid 6-phosphate => N-Acetylmuramate. Reaction R11785. No gene is listed for this step.
3) N-Acetylmuramate => N-Acetylmuramic acid alpha-1-phosphate. Reaction R11024. No gene is listed for this step.
4) N-Acetylmuramic acid alpha-1-phosphate => UDP-N-acetylmuramate. N-Acetylmuramic acid alpha-1-phosphate + UTP <=> UDP-N-acetylmuramate + Diphosphate (R11025, EC 2.7.7.99). Catalysed by N-acetyl-alpha-D-muramate 1-phosphate uridylyltransferase: FSB75_18555.

[Further reactions]
  myo-Inositol => D-Glucuronate. myo-Inositol + Oxygen <=> D-Glucuronate + H2O (R01184, EC 1.13.99.1). Catalysed by inositol oxygenase: FSB75_06420.
  alpha-D-Galactose => alpha-D-Galactose 1-phosphate. ATP + alpha-D-Galactose <=> ADP + alpha-D-Galactose 1-phosphate (R01092, EC 2.7.1.6). Catalysed by galactokinase: FSB75_08010.
  D-Glucose 1-phosphate => ADP-glucose. ATP + D-Glucose 1-phosphate <=> Diphosphate + ADP-glucose (R00948, EC 2.7.7.27). Catalysed by glucose-1-phosphate adenylyltransferase: FSB75_03610.
  alpha-D-Glucose 6-phosphate <=> D-Fructose 6-phosphate (R13199, EC 5.3.1.9). Catalysed by glucose-6-phosphate isomerase: FSB75_05320.
  UDP-L-arabinose <=> UDP-L-arabinofuranose (R09009, EC 5.4.99.9). Catalysed by UDP-galactopyranose mutase: glf.
  D-Fructose => D-Fructose 6-phosphate. ATP + D-Fructose <=> ADP + D-Fructose 6-phosphate (R00760, EC 2.7.1.4). Catalysed by fructokinase: FSB75_06080.

[Modules complete in this genome]
  CMP-KDO biosynthesis, ribulose-5P => CMP-KDO (M00063)
  UDP-Glc biosynthesis, Glc => UDP-Glc (M00549)
  dTDP-L-Rha biosynthesis, Glc-1P => dTDP-L-Rha (M00793)
  GDP-L-Fuc biosynthesis, GDP-Man => GDP-L-Fuc (M01016)
  UDP-GalNAcA biosynthesis, UDP-GlcNAc => UDP-GalNAcA (M01036)
  UDP-GlcA/GalA biosynthesis, UDP-Glc => UDP-GlcA => UDP-GalA (M00999)
  UDP-Galf biosynthesis, UDP-Glc => UDP-Galf (M01004)
  GDP-Man biosynthesis, Fru-6P => GDP-Man (M01000)
